PlantCoreMetabolism v1.3.0 (ljs1002/Cannell-et-al-Marchantia-carbon-conversion-efficiency), a genome-scale metabolic model of an organism or community that the file does not name: subsystems with one or two reactions

- 0.88 CPD-406 + S-ADENOSYLMETHIONINE + 0.12 CPD-406 => ADENOSYL-HOMO-CYS + 0.12 CPD-5441 + 0.88 CPD-5441 in the cytoplasm. RXN-5642:NIL (EC 2.1.1.103), no gene assigned.
Subsystem: phosphatidylcholine biosynthesis IV

- UBIQUINONE [mitochondrion innermembrane interacting with cristal space] + NADH [mitochondrion] + 5 H+ [mitochondrion] => 4 H+ [mitochondrial intermembrane space] + UBIQUINOL [mitochondrion innermembrane interacting with cristal space] + NAD [mitochondrion]. NADH-DEHYDROG-A-RXN:NADH dehydrogenase (ubiquinone) (EC 1.6.5.3), no gene assigned.
- UBIQUINONE [mitochondrion innermembrane interacting with inter membrane space] + 5 H+ [mitochondrion] + NADH [mitochondrion] => 4 H+ [cytoplasm] + NAD [mitochondrion] + UBIQUINOL [mitochondrion innermembrane interacting with inter membrane space]. NADH-DEHYDROG-A-RXN:NADH dehydrogenase (ubiquinone) (EC 1.6.5.3), no gene assigned.
Subsystem: NADH to cytochrome less_thanigreater_thanboless_than/igreater_than oxidase electron transfer

- UBIQUINONE [mitochondrion innermembrane interacting with cristal space] + NADH [mitochondrion] + 5 H+ [mitochondrion] => 4 H+ [mitochondrial intermembrane space] + UBIQUINOL [mitochondrion innermembrane interacting with cristal space] + NAD [mitochondrion]. NADH-DEHYDROG-A-RXN:NADH dehydrogenase (ubiquinone) (EC 1.6.5.3), no gene assigned.
- UBIQUINONE [mitochondrion innermembrane interacting with inter membrane space] + 5 H+ [mitochondrion] + NADH [mitochondrion] => 4 H+ [cytoplasm] + NAD [mitochondrion] + UBIQUINOL [mitochondrion innermembrane interacting with inter membrane space]. NADH-DEHYDROG-A-RXN:NADH dehydrogenase (ubiquinone) (EC 1.6.5.3), no gene assigned.
Subsystem: NADH to cytochrome less_thanigreater_thanbdless_than/igreater_than oxidase electron transfer

- ACETOACETYL-COA + CO-A => 2 ACETYL-COA in the peroxisome. ACETYL-COA-ACETYLTRANSFER-RXN:Acetyl-CoA C-acetyltransferase (EC 2.3.1.9), no gene assigned.
Subsystem: polyhydroxybutyrate biosynthesis

- ACETOACETYL-COA + CO-A => 2 ACETYL-COA in the peroxisome. ACETYL-COA-ACETYLTRANSFER-RXN:Acetyl-CoA C-acetyltransferase (EC 2.3.1.9), no gene assigned.
Subsystem: mevalonate pathway

- L-ALPHA-ALANINE + Glyoxalate => Pyruvate + Glycine in the peroxisome. ALANINE--GLYOXYLATE-AMINOTRANSFERASE-RXN:Alanine--glyoxylate aminotransferase (EC 2.6.1.44), no gene assigned.
Subsystem: glycine biosynthesis III

- 2 Reduced_ferredoxins + 0.21 HYDROXY-METHYL-BUTENYL-DIP + 0.79 HYDROXY-METHYL-BUTENYL-DIP + 2 H+ => 0.79 CPD-4211 + 0.21 CPD-4211 + 2 Oxidized_ferredoxins + H2O in the plastid. RXN0-884:NIL (EC 1.17.1.2), no gene assigned.
- 0.79 HYDROXY-METHYL-BUTENYL-DIP + 0.21 HYDROXY-METHYL-BUTENYL-DIP + 2 H+ + 2 Reduced_ferredoxins => 0.79 DELTA3-ISOPENTENYL-PP + 0.21 DELTA3-ISOPENTENYL-PP + H2O + 2 Oxidized_ferredoxins in the plastid. ISPH2-RXN:NIL (EC 1.17.1.2), no gene assigned.
Subsystem: methylerythritol phosphate pathway

- 0.45 H+ + GLC-1-P + 0.9 ATP + 0.1 aATP => 0.55 PPi + 0.45 bPPI + ADP-D-GLUCOSE in the plastid. GLUC1PADENYLTRANS-RXN:Glucose-1-phosphate adenylyltransferase (EC 2.7.7.27), no gene assigned.
- ADP-D-GLUCOSE => 0.2 aADP + 0.8 H+ + 0.8 ADP + STARCH in the plastid. GLYCOGENSYN-RXN:Starch (bacterial glycogen) synthase (EC 2.4.1.21), no gene assigned.
Subsystem: glycogen biosynthesis I (from ADP-D-Glucose)

- FRUCTAN + H2O => FRU in the vacuole. RXN-1841:NIL (EC 3.2.1.80), no gene assigned.
Subsystem: fructan degradation

- Glyoxalate + H2O + ACETYL-COA => L-Malate + CO-A + H+ in the peroxisome. MALSYN-RXN:NIL (EC 2.3.3.9), no gene assigned.
Subsystem: glycolate and glyoxylate degradation II

- GLC-6-P => 1-L-MYO-INOSITOL-1-P in the cytoplasm. MYO-INOSITOL-1-PHOSPHATE-SYNTHASE-RXN:myo-inositol-1-phosphate synthase (EC 5.5.1.4), no gene assigned.
- 0.3 H+ + H2O + 1-L-MYO-INOSITOL-1-P => 0.7 Pi + 0.3 aPi + MYO-INOSITOL in the cytoplasm. MYO-INOSITOL-1OR-4-MONOPHOSPHATASE-RXN:Myo-inositol-1(or 4)-monophosphatase (EC 3.1.3.25), no gene assigned.
Subsystem: less_thanigreater_thanmyoless_than/igreater_than-inositol biosynthesis

- Urea + H2O + 2 H+ => 2 NH3 + CARBON-DIOXIDE in the cytoplasm. UREASE-RXN:Urease (EC 3.5.1.5), no gene assigned.
Subsystem: urea degradation II

- 0.65 ATP + 0.35 aATP + H+ + L-Glutamate + GLT_tRNAs => AMP + 0.65 PPi + 0.35 aPPI + Charged GLT tRNAs in the cytoplasm. GLURS-RXN:Glutamate--tRNA ligase (EC 6.1.1.17), no gene assigned.
Subsystem: tetrapyrrole biosynthesis I

- 2-KETOGLUTARATE + 4-AMINO-BUTYRATE => L-Glutamate + SUCC-S-ALD in the mitochondrion. GABATRANSAM-RXN:4-aminobutyrate aminotransferase (EC 2.6.1.19), no gene assigned.
- H2O + SUCC-S-ALD + NAD => 2 H+ + Succinate + NADH in the mitochondrion. SUCCINATE-SEMIALDEHYDE-DEHYDROGENASE-RXN:Succinate-semialdehyde dehydrogenase (EC 1.2.1.24), no gene assigned.
Subsystem: 4-aminobutyrate degradation I

- ACYL-SN-GLYCEROL-3P + Fatty-acid-ACP => L-PHOSPHATIDATE + ACP in the plastid. 1-ACYLGLYCEROL-3-P-ACYLTRANSFER-RXN:1-acylglycerol-3-phosphate O-acyltransferase (EC 2.3.1.51), no gene assigned.
- H+ + NADH + DIHYDROXY-ACETONE-PHOSPHATE => GLYCEROL-3P + NAD in the cytoplasm. GLYC3PDEHYDROGBIOSYN-RXN:Glycerol-3-phosphate dehydrogenase (NAD(P)+) (EC 1.1.1.94), no gene assigned.
Subsystem: CDP-diacylglycerol biosynthesis II

- L-Threonine => NH3 + 2-OXOBUTANOATE in the plastid. THREDEHYD-RXN:Threonine dehydratase (EC 4.3.1.19), no gene assigned.
Subsystem: hypoglycin biosynthesis

- FRUCTOSE-6P <=> MANNOSE-6P in the cytoplasm. MANNPISOM-RXN:Mannose-6-phosphate isomerase (EC 5.3.1.8), no gene assigned.
Subsystem: D-mannose degradation

- FRUCTOSE-6P <=> MANNOSE-6P in the cytoplasm. MANNPISOM-RXN:Mannose-6-phosphate isomerase (EC 5.3.1.8), no gene assigned.
- 0.65 GTP + MANNOSE-1P + 0.35 aGTP + H+ => GDP-MANNOSE + 0.35 aPPI + 0.65 PPi in the cytoplasm. 2.7.7.13-RXN:Mannose-1-phosphate guanylyltransferase, no gene assigned.
Subsystem: ascorbate biosynthesis I (L-galactose pathway)

- FRUCTOSE-6P <=> MANNOSE-6P in the cytoplasm. MANNPISOM-RXN:Mannose-6-phosphate isomerase (EC 5.3.1.8), no gene assigned.
Subsystem: mannitol degradation II

- FRUCTOSE-6P <=> MANNOSE-6P in the cytoplasm. MANNPISOM-RXN:Mannose-6-phosphate isomerase (EC 5.3.1.8), no gene assigned.
- 0.65 GTP + MANNOSE-1P + 0.35 aGTP + H+ => GDP-MANNOSE + 0.35 aPPI + 0.65 PPi in the cytoplasm. 2.7.7.13-RXN:Mannose-1-phosphate guanylyltransferase, no gene assigned.
Subsystem: GDP-mannose metabolism

- 0.2 aADP + 0.79 CTP + 0.8 ADP + 0.21 CTP <=> 0.1 H+ + 0.21 CDP + 0.1 aATP + 0.79 CDP + 0.9 ATP in the plastid. CDPKIN-RXN:NIL (EC 2.7.4.6), no gene assigned.
- 0.9 ATP + 0.1 aATP + 0.21 CDP + 0.79 CDP + 0.1 H+ => 0.8 ADP + 0.2 aADP + 0.79 CTP + 0.21 CTP in the mitochondrion. CDPKIN-RXN:NIL (EC 2.7.4.6), no gene assigned.
Subsystem: salvage pathways of pyrimidine ribonucleotides

- 0.53 P-HYDROXY-PHENYLPYRUVATE + 0.47 P-HYDROXY-PHENYLPYRUVATE + OXYGEN-MOLECULE => 0.39 H+ + CARBON-DIOXIDE + 0.92 Homogentisate + 0.08 HOMOGENTISATE in the cytoplasm. 4-HYDROXYPHENYLPYRUVATE-DIOXYGENASE-RXN:NIL (EC 1.13.11.27), no gene assigned.
Subsystem: vitamin E biosynthesis

- L-Arginine + H2O => L-ORNITHINE + Urea in the mitochondrion. ARGINASE-RXN:Arginase (EC 3.5.3.1), no gene assigned.
Subsystem: arginine degradation VII (arginase 3 pathway)

- NADP + 2 H2O + L-DELTA-PYRROLINE_5-CARBOXYLATE => NADPH + H+ + L-Glutamate in the mitochondrion. PYRROLINECARBDEHYDROG-RXN:NIL (EC 1.2.1.88), no gene assigned.
Subsystem: proline degradation II

- 0.3 IMP + H2O + 0.7 aIMP + NAD => 0.93 XANTHOSINE-5-PHOSPHATE + 0.07 aXANTHOSINE-5-PHOSPHATE + 1.63 H+ + NADH in the cytoplasm. IMP-DEHYDROG-RXN:NIL (EC 1.1.1.205), no gene assigned.
Subsystem: urate biosynthesis

- 0.7 H+ + AMP + H2O => 0.3 IMP + 0.7 aIMP + NH3 in the cytoplasm. AMP-DEAMINASE-RXN:NIL (EC 3.5.4.6), no gene assigned.
- 0.3 IMP + H2O + 0.7 aIMP + NAD => 0.93 XANTHOSINE-5-PHOSPHATE + 0.07 aXANTHOSINE-5-PHOSPHATE + 1.63 H+ + NADH in the cytoplasm. IMP-DEHYDROG-RXN:NIL (EC 1.1.1.205), no gene assigned.
Subsystem: purine degradation I (aerobic)

- ADENOSYL-HOMO-CYS + H2O => Adenosine + HOMO-CYS in the cytoplasm. ADENOSYLHOMOCYSTEINASE-RXN:Adenosylhomocysteinase (EC 3.3.1.1), no gene assigned.
- H2O + L-Methionine + 0.65 ATP + 0.35 aATP => 0.7 H+ + 0.65 PPi + 0.3 aPi + 0.7 Pi + 0.35 aPPI + S-ADENOSYLMETHIONINE in the cytoplasm. S-ADENMETSYN-RXN:Methionine adenosyltransferase (EC 2.5.1.6), no gene assigned.
Subsystem: methionine degradation I (to homocysteine)

- ADENOSYL-HOMO-CYS + H2O => Adenosine + HOMO-CYS in the cytoplasm. ADENOSYLHOMOCYSTEINASE-RXN:Adenosylhomocysteinase (EC 3.3.1.1), no gene assigned.
- H2O + L-Methionine + 0.65 ATP + 0.35 aATP => 0.7 H+ + 0.65 PPi + 0.3 aPi + 0.7 Pi + 0.35 aPPI + S-ADENOSYLMETHIONINE in the cytoplasm. S-ADENMETSYN-RXN:Methionine adenosyltransferase (EC 2.5.1.6), no gene assigned.
Subsystem: less_thanigreater_thanSless_than/igreater_than-adenosyl-L-methionine cycle

- NAD + Ethanol <=> H+ + Acetaldehyde + NADH in the cytoplasm. ALCOHOL-DEHYDROG-RXN:NIL (EC 1.1.1.1), no gene assigned.
Subsystem: pyruvate fermentation to ethanol II

- H2O + L-Methionine + 0.65 ATP + 0.35 aATP => 0.7 H+ + 0.65 PPi + 0.3 aPi + 0.7 Pi + 0.35 aPPI + S-ADENOSYLMETHIONINE in the cytoplasm. S-ADENMETSYN-RXN:Methionine adenosyltransferase (EC 2.5.1.6), no gene assigned.
Subsystem: S-adenosylmethionine biosynthesis

- H2O + L-Methionine + 0.65 ATP + 0.35 aATP => 0.7 H+ + 0.65 PPi + 0.3 aPi + 0.7 Pi + 0.35 aPPI + S-ADENOSYLMETHIONINE in the cytoplasm. S-ADENMETSYN-RXN:Methionine adenosyltransferase (EC 2.5.1.6), no gene assigned.
Subsystem: ethylene biosynthesis from methionine

- H2O + L-Methionine + 0.65 ATP + 0.35 aATP => 0.7 H+ + 0.65 PPi + 0.3 aPi + 0.7 Pi + 0.35 aPPI + S-ADENOSYLMETHIONINE in the cytoplasm. S-ADENMETSYN-RXN:Methionine adenosyltransferase (EC 2.5.1.6), no gene assigned.
Subsystem: 2'

- H2O + L-Methionine + 0.65 ATP + 0.35 aATP => 0.7 H+ + 0.65 PPi + 0.3 aPi + 0.7 Pi + 0.35 aPPI + S-ADENOSYLMETHIONINE in the cytoplasm. S-ADENMETSYN-RXN:Methionine adenosyltransferase (EC 2.5.1.6), no gene assigned.
Subsystem: -deoxymugineic acid phytosiderophore biosynthesis

- Formate + NAD => CARBON-DIOXIDE + NADH in the plastid. 1.2.1.2-RXN:NIL, no gene assigned.
- Formate + NAD => CARBON-DIOXIDE + NADH in the mitochondrion. 1.2.1.2-RXN:NIL, no gene assigned.
Subsystem: formate oxidation to COless_thansubgreater_than2less_than/subgreater_than

- GLC-1-P <=> GLC-6-P in the plastid. PHOSPHOGLUCMUT-RXN:|Phosphoglucomutase| (EC 5.4.2.2), no gene assigned.
- GLC-1-P <=> GLC-6-P in the cytoplasm. PHOSPHOGLUCMUT-RXN:|Phosphoglucomutase| (EC 5.4.2.2), no gene assigned.
Subsystem: glycogen degradation II

- L-Isoleucine + 2-KETOGLUTARATE <=> L-Glutamate + 2-KETO-3-METHYL-VALERATE in the plastid. BRANCHED-CHAINAMINOTRANSFERILEU-RXN:Branched-chain amino acid aminotransferase (EC 2.6.1.42), no gene assigned.
- 2-KETOGLUTARATE + L-Isoleucine <=> L-Glutamate + 2-KETO-3-METHYL-VALERATE in the mitochondrion. BRANCHED-CHAINAMINOTRANSFERILEU-RXN:Branched-chain amino acid aminotransferase (EC 2.6.1.42), no gene assigned.
Subsystem: isoleucine degradation II

- H2O + L-Cysteine => NH3 + Pyruvate + H2S + H+ in the cytoplasm. LCYSDESULF-RXN:NIL (EC 4.4.1.1), no gene assigned.
Subsystem: L-cysteine degradation II

- 0.1 aATP + L-ASPARTATE + 0.9 ATP + L-CITRULLINE => 0.45 bPPI + 1.55 H+ + L-ARGININO-SUCCINATE + 0.55 PPi + AMP in the plastid. ARGSUCCINSYN-RXN:argininosuccinate synthetase (EC 6.3.4.5), no gene assigned.
- L-ARGININO-SUCCINATE => 0.93 L-Arginine + Fumarate + 0.07 H+ + 0.07 ARG in the plastid. ARGSUCCINLYA-RXN:Argininosuccinate lyase (EC 4.3.2.1), no gene assigned.
Subsystem: citrulline-nitric oxide cycle

- Chorismate => Prephenate in the plastid. CHORISMATEMUT-RXN:Chorismate mutase (EC 5.4.99.5), no gene assigned.
- L-Glutamate + Prephenate => CPD-659 + 2-KETOGLUTARATE in the plastid. PREPHENATE-TRANSAMINE-RXN:glutamate-prephenate aminotransferase (EC 2.6.1.79), no gene assigned.
Subsystem: tyrosine biosynthesis III

- UDP_GLUCOSE + 0.5 H+ => 0.5 UDP + CELLULOSE + 0.5 aUDP in the cytoplasm. CELLULOSE-SYNTHASE-UDP-FORMING-RXN:Cellulose synthase (UDP-forming) (EC 2.4.1.12), no gene assigned.
Subsystem: cellulose biosynthesis

- Sulfate + 0.9 ATP + 0.1 aATP + 0.45 H+ => APS + 0.45 bPPI + 0.55 PPi in the plastid. SULFATE-ADENYLYLTRANS-RXN:Sulfate adenylyltransferase (EC 2.7.7.4), no gene assigned.
Subsystem: sulfate reduction I (assimilatory)

- Sulfate + 0.9 ATP + 0.1 aATP + 0.45 H+ => APS + 0.45 bPPI + 0.55 PPi in the plastid. SULFATE-ADENYLYLTRANS-RXN:Sulfate adenylyltransferase (EC 2.7.7.4), no gene assigned.
Subsystem: sulfate reduction III (dissimilatory)

- Sulfate + 0.9 ATP + 0.1 aATP + 0.45 H+ => APS + 0.45 bPPI + 0.55 PPi in the plastid. SULFATE-ADENYLYLTRANS-RXN:Sulfate adenylyltransferase (EC 2.7.7.4), no gene assigned.
Subsystem: sulfite oxidation III

- Sulfate + 0.9 ATP + 0.1 aATP + 0.45 H+ => APS + 0.45 bPPI + 0.55 PPi in the plastid. SULFATE-ADENYLYLTRANS-RXN:Sulfate adenylyltransferase (EC 2.7.7.4), no gene assigned.
Subsystem: sulfate activation for sulfonation

- L-Asparagine + H2O => L-ASPARTATE + NH3 in the cytoplasm. ASPARAGHYD-RXN:Asparaginase (EC 3.5.1.1), no gene assigned.
Subsystem: asparagine degradation I

- S-ADENOSYLMETHIONINE + 0.13 PHOSPHORYL-ETHANOLAMINE + 0.87 PHOSPHORYL-ETHANOLAMINE => 0.12 CPD-406 + 0.01 H+ + ADENOSYL-HOMO-CYS + 0.88 CPD-406 in the cytoplasm. 2.1.1.103-RXN, no gene assigned.
Subsystem: Choline biosynthesis

- Glycerate + 0.9 ATP + 0.1 aATP => 0.2 aADP + 3-Phosphoglycerate + 0.9 H+ + 0.8 ADP in the plastid. GLY3KIN-RXN:Glycerate kinase (EC 2.7.1.31), no gene assigned.
Subsystem: glycolate and glyoxylate degradation I

- Pyruvate + NAD + CO-A => NADH + CARBON-DIOXIDE + ACETYL-COA in the plastid. PYRUVDEH-RXN:NIL, no gene assigned.
- CO-A + Pyruvate + NAD => NADH + ACETYL-COA + CARBON-DIOXIDE in the mitochondrion. PYRUVDEH-RXN:NIL, no gene assigned.
Subsystem: superpathway of glycolysis, pyruvate dehydrogenase, TCA, and glyoxylate bypass

- Pyruvate + NAD + CO-A => NADH + CARBON-DIOXIDE + ACETYL-COA in the plastid. PYRUVDEH-RXN:NIL, no gene assigned.
- CO-A + Pyruvate + NAD => NADH + ACETYL-COA + CARBON-DIOXIDE in the mitochondrion. PYRUVDEH-RXN:NIL, no gene assigned.
Subsystem: pyruvate fermentation to acetate II

- H2O + UDP_GLUCOSE + 2 NAD => UDP-GLUCURONATE + 2 NADH + 2 H+ in the cytoplasm. UGD-RXN:NIL (EC 1.1.1.22), no gene assigned.
- H+ + UDP-GLUCURONATE => UDP-D-XYLOSE + CARBON-DIOXIDE in the cytoplasm. UDP-GLUCURONATE-DECARBOXYLASE-RXN:NIL (EC 4.1.1.35), no gene assigned.
Subsystem: UDP-D-xylose biosynthesis

- H+ + NADH + DIHYDROXY-ACETONE-PHOSPHATE => GLYCEROL-3P + NAD in the cytoplasm. GLYC3PDEHYDROGBIOSYN-RXN:Glycerol-3-phosphate dehydrogenase (NAD(P)+) (EC 1.1.1.94), no gene assigned.
- GLYCEROL-3P + Fatty-acid-ACP => ACP + ACYL-SN-GLYCEROL-3P in the plastid. RXN-1381:NIL (EC 2.3.1.15), no gene assigned.
Subsystem: CDP-diacylglycerol biosynthesis I

- 0.34 H+ + 0.79 CTP + 0.21 CTP + PHOSPHORYL-CHOLINE <=> CDP-CHOLINE + 0.55 PPi + 0.45 PPI in the mitochondrion. 2.7.7.15-RXN_m, no gene assigned.
Subsystem: PC biosynthesis

- GLC-1-P + 0.5 aUTP + 0.5 UTP <=> 0.15 H+ + 0.35 aPPI + 0.65 PPi + UDP_GLUCOSE in the cytoplasm. GLUC1PURIDYLTRANS-RXN:UTP--glucose-1-phosphate uridylyltransferase (EC 2.7.7.9), no gene assigned.
Subsystem: UDP-galactose biosynthesis (salvage pathway from galactose using UDP-glucose)

- GLC-1-P + 0.5 aUTP + 0.5 UTP <=> 0.15 H+ + 0.35 aPPI + 0.65 PPi + UDP_GLUCOSE in the cytoplasm. GLUC1PURIDYLTRANS-RXN:UTP--glucose-1-phosphate uridylyltransferase (EC 2.7.7.9), no gene assigned.
Subsystem: glycogen biosynthesis II (from UDP-D-Glucose)

- 2.3 H+ + 0.96 PHOSPHORYL-ETHANOLAMINE + 0.04 PHOSPHORYL-ETHANOLAMINE + 0.21 CTP + 0.79 CTP => 0.55 PPi + CDP-ETHANOLAMINE + 0.45 PPI in the mitochondrion. 2.7.7.14-RXN, no gene assigned.
Subsystem: PE biosynthesis

- 3-HYDROXY-3-METHYL-GLUTARYL-COA => 3-KETOBUTYRATE + ACETYL-COA in the mitochondrion. HYDROXYMETHYLGLUTARYL-COA-LYASE-RXN:Hydroxymethylglutaryl-CoA lyase (EC 4.1.3.4), no gene assigned.
Subsystem: mevalonate degradation

- NADPH + 0.91 OXIDIZED-GLUTATHIONE + 0.09 OXIDIZED-GLUTATHIONE + 1.09 H+ => 2 GSH + NADP in the mitochondrion. GLUTATHIONE-REDUCT-NADPH-RXN:Glutathione reductase (NADPH) (EC 1.8.1.7), no gene assigned.
- 0.91 OXIDIZED-GLUTATHIONE + 1.09 H+ + NADPH + 0.09 OXIDIZED-GLUTATHIONE => NADP + 2 GSH in the plastid. GLUTATHIONE-REDUCT-NADPH-RXN:Glutathione reductase (NADPH) (EC 1.8.1.7), no gene assigned.
Subsystem: glutathione redox reactions II

- GLC-6-P <=> FRUCTOSE-6P in the cytoplasm. PGLUCISOM-RXN:Glucose-6-phosphate isomerase (EC 5.3.1.9), no gene assigned.
- GLC-6-P <=> FRUCTOSE-6P in the plastid. PGLUCISOM-RXN:Glucose-6-phosphate isomerase (EC 5.3.1.9), no gene assigned.
Subsystem: sorbitol biosynthesis I

- NADPH + H+ + Dihydrofolate => Tetrahydrofolate + NADP in the mitochondrion. DIHYDROFOLATEREDUCT-RXN:Dihydrofolate reductase (EC 1.5.1.3), no gene assigned.
Subsystem: tetrahydrofolate biosynthesis II

- GLYCEROL-3P + Fatty-acid-ACP => ACP + ACYL-SN-GLYCEROL-3P in the plastid. RXN-1381:NIL (EC 2.3.1.15), no gene assigned.
- H2O + L-PHOSPHATIDATE => 1,2-Diacyl-sn-glycerol + Pi in the plastid. PHOSPHATIDATE-PHOSPHATASE-RXN:Phosphatidate phosphatase (EC 3.1.3.4), no gene assigned.
Subsystem: triacylglycerol biosynthesis

- L-Threonine => Glycine + Acetaldehyde in the cytoplasm. THREONINE-ALDOLASE-RXN:Threonine aldolase (EC 4.1.2.5), no gene assigned.
Subsystem: glycine biosynthesis IV

- 0.9 ATP + HOMO-SER + 0.1 aATP => 0.2 aADP + O-PHOSPHO-L-HOMOSERINE + 0.9 H+ + 0.8 ADP in the plastid. HOMOSERKIN-RXN:Homoserine kinase (EC 2.7.1.39), no gene assigned.
- H2O + O-PHOSPHO-L-HOMOSERINE => L-Threonine + Pi in the plastid. THRESYN-RXN:Threonine synthase (EC 4.2.3.1), no gene assigned.
Subsystem: threonine biosynthesis from homoserine

- 0.65 ATP + 0.35 aATP + FRU => 0.5 aADP + 0.5 ADP + FRUCTOSE-6P + 0.85 H+ in the cytoplasm. FRUCTOKINASE-RXN:Fructokinase (EC 2.7.1.4), no gene assigned.
Subsystem: sucrose degradation I

- L-Glutamate + H+ => CARBON-DIOXIDE + 4-AMINO-BUTYRATE in the cytoplasm. GLUTDECARBOX-RXN:Glutamate decarboxylase (EC 4.1.1.15), no gene assigned.
Subsystem: glutamate dependent acid resistance

- 0.9 ATP + NH3 + 0.1 aATP + CARBON-DIOXIDE <=> CARBAMOYL-P + 0.2 aADP + 1.9 H+ + 0.8 ADP in the plastid. CARBAMATE-KINASE-RXN:Carbamate kinase (EC 2.7.2.2), no gene assigned.
- CARBAMOYL-P + L-ORNITHINE <=> H+ + L-CITRULLINE + Pi in the plastid. ORNCARBAMTRANSFER-RXN:Ornithine carbamoyltransferase (EC 2.1.3.3), no gene assigned.
Subsystem: citrulline degradation

- 0.35 aATP + L-ASPARTATE + 0.65 ATP + NH3 => AMP + 0.35 aPPI + H+ + L-Asparagine + 0.65 PPi in the cytoplasm. ASNSYNA-RXN:Aspartate--ammonia ligase (EC 6.3.1.1), no gene assigned.
Subsystem: asparagine biosynthesis II

- GLUCURONATE + 0.65 ATP + 0.35 aATP => 0.85 H+ + CPD-510 + 0.5 aADP + 0.5 ADP in the cytoplasm. GLUCURONOKINASE-RXN:Glucuronokinase (EC 2.7.1.43), no gene assigned.
- 0.5 UTP + CPD-510 + 0.5 aUTP + 0.85 H+ <=> UDP-GLUCURONATE + 0.65 PPi + 0.35 aPPI in the cytoplasm. 2.7.7.44-RXN:Glucuronate-1-phosphate uridylyltransferase, no gene assigned.
Subsystem: UDP-D-glucuronate biosynthesis (from less_thanigreater_thanmyoless_than/igreater_than-inositol)

- 2 Reduced_ferredoxins + 2-KETOGLUTARATE + 2 H+ + L-Glutamine => 2 L-Glutamate + 2 Oxidized_ferredoxins in the plastid. GLUTAMATE-SYNTHASE-FERREDOXIN-RXN:Glutamate synthase (ferredoxin) (EC 1.4.7.1), no gene assigned.
Subsystem: glutamate biosynthesis V

- NADPH + 2.21 H+ + 0.09 aL-GLUTAMATE-5-P_c + 0.91 L-GLUTAMATE-5-P => 0.7 Pi + NADP + 0.3 aPi + L-GLUTAMATE-GAMMA-SEMIALDEHYDE_c in the cytoplasm. GLUTSEMIALDEHYDROG-RXN (EC 1.2.1.41), no gene assigned.
Subsystem: proline biosynthesis

- H+ + NADPH + Oxidized thioredoxin => Reduced thioredoxin + NADP in the plastid. THIOREDOXIN-REDUCT-NADPH-RXN:Thioredoxin reductase (NADPH) (EC 1.8.1.9), no gene assigned.
Subsystem: thioredoxin pathway

- UDP-D-XYLOSE => 0.5 UDP + XYLAN + 0.5 H+ + 0.5 aUDP in the cytoplasm. RXN-9104:NIL (EC 2.4.2.24), no gene assigned.
Subsystem: xylan biosynthesis

- 0.65 ATP + beta-D-Glucose + 0.35 aATP => GLC-6-P + 0.85 H+ + 0.5 aADP + 0.5 ADP in the cytoplasm. GLUCOKIN-RXN:Glucokinase (EC 2.7.1.2), no gene assigned.
- 0.1 aATP + 0.9 ATP + beta-D-Glucose => 0.9 H+ + 0.8 ADP + 0.2 aADP + GLC-6-P in the plastid. GLUCOKIN-RXN:Glucokinase (EC 2.7.1.2), no gene assigned.
Subsystem: trehalose degradation II (trehalase)

- 0.65 ATP + beta-D-Glucose + 0.35 aATP => GLC-6-P + 0.85 H+ + 0.5 aADP + 0.5 ADP in the cytoplasm. GLUCOKIN-RXN:Glucokinase (EC 2.7.1.2), no gene assigned.
- 0.1 aATP + 0.9 ATP + beta-D-Glucose => 0.9 H+ + 0.8 ADP + 0.2 aADP + GLC-6-P in the plastid. GLUCOKIN-RXN:Glucokinase (EC 2.7.1.2), no gene assigned.
Subsystem: glycolysis III

- 0.65 ATP + beta-D-Glucose + 0.35 aATP => GLC-6-P + 0.85 H+ + 0.5 aADP + 0.5 ADP in the cytoplasm. GLUCOKIN-RXN:Glucokinase (EC 2.7.1.2), no gene assigned.
- 0.1 aATP + 0.9 ATP + beta-D-Glucose => 0.9 H+ + 0.8 ADP + 0.2 aADP + GLC-6-P in the plastid. GLUCOKIN-RXN:Glucokinase (EC 2.7.1.2), no gene assigned.
Subsystem: trehalose degradation V

- RIBOSE_5P + 0.9 ATP + 0.1 aATP => 0.8 PRPP + 0.2 aPRPP + 0.9 H+ + AMP in the plastid. PRPPSYN-RXN:NIL (EC 2.7.6.1), no gene assigned.
Subsystem: PRPP biosynthesis I

- CDP-CHOLINE [mitochondrion] + 1,2-Diacyl-sn-glycerol [endoplasmic reticulum] => H+ [mitochondrion] + PHOSPHATIDYL-CHOLINE [endoplasmic reticulum] + CMP [mitochondrion]. RXN-5781:Diacylglycerol cholinephosphotransferase (EC 2.7.8.2), no gene assigned.
Subsystem: choline biosynthesis III

- CDP-CHOLINE [mitochondrion] + 1,2-Diacyl-sn-glycerol [endoplasmic reticulum] => H+ [mitochondrion] + PHOSPHATIDYL-CHOLINE [endoplasmic reticulum] + CMP [mitochondrion]. RXN-5781:Diacylglycerol cholinephosphotransferase (EC 2.7.8.2), no gene assigned.
Subsystem: phosphatidylcholine biosynthesis I

- 2-KETOGLUTARATE + L-Leucine <=> L-Glutamate + 2K-4CH3-PENTANOATE in the mitochondrion. BRANCHED-CHAINAMINOTRANSFERLEU-RXN:Branched-chain amino acid aminotransferase (EC 2.6.1.42), no gene assigned.
- L-Leucine + 2-KETOGLUTARATE <=> L-Glutamate + 2K-4CH3-PENTANOATE in the plastid. BRANCHED-CHAINAMINOTRANSFERLEU-RXN:Branched-chain amino acid aminotransferase (EC 2.6.1.42), no gene assigned.
Subsystem: leucine degradation III

- Chorismate => Prephenate in the plastid. CHORISMATEMUT-RXN:Chorismate mutase (EC 5.4.99.5), no gene assigned.
Subsystem: phenylalanine biosynthesis I

- 2-KETOGLUTARATE + L-Glutamine + H+ + NADH => NAD + 2 L-Glutamate in the plastid. GLUTAMATE-SYNTHASE-NADH-RXN:NIL (EC 1.4.1.14), no gene assigned.
Subsystem: glutamate biosynthesis IV

- L-Valine + 2-KETOGLUTARATE <=> 2-KETO-ISOVALERATE + L-Glutamate in the mitochondrion. BRANCHED-CHAINAMINOTRANSFERVAL-RXN:Branched-chain amino acid aminotransferase (EC 2.6.1.42), no gene assigned.
- 2-KETOGLUTARATE + L-Valine <=> 2-KETO-ISOVALERATE + L-Glutamate in the plastid. BRANCHED-CHAINAMINOTRANSFERVAL-RXN:Branched-chain amino acid aminotransferase (EC 2.6.1.42), no gene assigned.
Subsystem: valine degradation II

- 0.82 P-HYDROXY-PHENYLPYRUVATE + 0.18 P-HYDROXY-PHENYLPYRUVATE + L-Glutamate <=> 2-KETOGLUTARATE + L-Tyrosine in the plastid. TYROSINE-AMINOTRANSFERASE-RXN:Aromatic amino acid transferase (EC 2.6.1.57), no gene assigned.
Subsystem: tyrosine degradation III

- 0.8 PHYTYL-PYROPHOSPHATE + CHLOROPHYLLIDE-A + 0.2 aPHYTYL-PYROPHOSPHATE_p <=> CHLOROPHYLL-A + 0.55 PPi + 0.65 H+ + 0.45 bPPI in the plastid. RXN1F-66:NIL (EC 2.5.1.62), no gene assigned.
Subsystem: chlorophyll less_thanigreater_thanaless_than/igreater_than biosynthesis I

- 0.83 Sulfite + H2O + 0.17 aSO3 + OXYGEN-MOLECULE => Sulfate + HYDROGEN-PEROXIDE + 0.17 H+ in the mitochondrion. SULFITE-OXIDASE-RXN:Sulfite oxidase (EC 1.8.3.1), no gene assigned.
Subsystem: sulfite oxidation IV

- 2 FeIII + NADH => NAD + H+ + 2 FeII in the cytoplasm. FERRIC-CHELATE-REDUCTASE-RXN:Ferric-chelate reductase (EC 1.16.1.7), no gene assigned.
Subsystem: Fe(III)-reduction and Fe(II) transport

- CO-A + 0.9 ATP + Acetate + 0.1 aATP => 0.45 bPPI + 0.55 H+ + AMP + ACETYL-COA + 0.55 PPi in the plastid. ACETATE--COA-LIGASE-RXN:acetate--CoA ligase (EC 6.2.1.1), no gene assigned.
- CO-A + Acetate + 0.65 ATP + 0.35 aATP => ACETYL-COA + AMP + 0.35 aPPI + 0.65 PPi in the peroxisome. ACETATE--COA-LIGASE-RXN:acetate--CoA ligase (EC 6.2.1.1), no gene assigned.
Subsystem: acetate conversion to acetyl-CoA

- CDP-ETHANOLAMINE [mitochondrion] + 1,2-Diacyl-sn-glycerol [endoplasmic reticulum] => L-1-PHOSPHATIDYL-ETHANOLAMINE [endoplasmic reticulum] + CMP [mitochondrion] + 3 H+ [cytoplasm]. ETHANOLAMINEPHOSPHOTRANSFERASE-RXN:Ethanolaminephosphotransferase (EC 2.7.8.1), no gene assigned.
- 0.35 aATP + 0.65 ATP + ETHANOL-AMINE => 0.87 PHOSPHORYL-ETHANOLAMINE + 0.13 PHOSPHORYL-ETHANOLAMINE + 0.5 ADP + 0.72 H+ + 0.5 aADP in the cytoplasm. ETHANOLAMINE-KINASE-RXN:Ethanolamine kinase (EC 2.7.1.82), no gene assigned.
Subsystem: phosphatidylethanolamine biosynthesis II

- 0.45 H+ + CO-A + Citrate + 0.65 ATP + 0.35 aATP => ACETYL-COA + 0.5 ADP + OXALACETIC_ACID + 0.5 aADP + 0.3 aPi + 0.7 Pi in the cytoplasm. ATP-CITRATE-PRO-S--LYASE-RXN:ATP-citrate (pro-S-)-lyase (EC 2.3.3.8), no gene assigned.
Subsystem: acetyl-CoA biosynthesis (from citrate)

- H2O + L-CYSTATHIONINE => NH3 + L-Cysteine + 2-OXOBUTANOATE in the plastid. RXN-15130:Cystathionine γ-lyase (EC 4.4.1.1), no gene assigned.
- L-CYSTATHIONINE + H2O => Pyruvate + NH3 + HOMO-CYS in the plastid. CYSTATHIONINE-BETA-LYASE-RXN:Cystathionine β-lyase (EC 4.4.1.8), no gene assigned.
Subsystem: homocysteine and cysteine interconversion

- 2-KETOGLUTARATE + L-Tyrosine <=> 0.53 P-HYDROXY-PHENYLPYRUVATE + 0.53 H+ + L-Glutamate + 0.47 P-HYDROXY-PHENYLPYRUVATE in the cytoplasm. TYROSINE-AMINOTRANSFERASE-RXN:Tyrosine aminotransferase (EC 2.6.1.5), no gene assigned.
Subsystem: 4-hydroxyphenylpyruvate biosynthesis

- GLC-6-P => 1-L-MYO-INOSITOL-1-P in the cytoplasm. MYO-INOSITOL-1-PHOSPHATE-SYNTHASE-RXN:myo-inositol-1-phosphate synthase (EC 5.5.1.4), no gene assigned.
Subsystem: lipid-independent phytate biosynthesis

- 1,2-Diacyl-sn-glycerol + Long-Chain-Acyl-CoAs => Triacylglycerols + CO-A + 4 H+ in the plastid. DIACYLGLYCEROL-O-ACYLTRANSFERASE-RXN:diacylglycerol acyltransferase (EC 2.3.1.20), no gene assigned.
Subsystem: Triacylglycerol biosynthesis

- Long-Chain-Acyl-CoAs [plastid] + 2-Lysophosphatidylcholines [endoplasmic reticulum] <=> PHOSPHATIDYL-CHOLINE [endoplasmic reticulum] + CO-A [plastid] + 4 H+ [plastid]. 2.3.1.23-RXN:Lysophosphatidylcholine acyltransferase, no gene assigned.
- PHOSPHATIDYL-CHOLINE [endoplasmic reticulum] + H2O [cytoplasm] => Fatty-Acids [cytoplasm] + 2-Lysophosphatidylcholines [endoplasmic reticulum] + H+ [cytoplasm]. PHOSPHOLIPASE-A2-RXN:Phospholipase (EC 3.1.1.4), no gene assigned.
Subsystem: Lysophosphatidylcholine biosynthesis

- UDP_GLUCOSE <=> CPD-14553 in the cytoplasm. UDPGLUCEPIM-RXN:UDP-glucose 4-epimerase (EC 5.1.3.2), no gene assigned.
- CPD-14553 [cytoplasm] + 1,2-Diacyl-sn-glycerol [plastid] + 0.5 H+ [cytoplasm] => D-Galactosyl-12-diacyl-glycerols [plastid] + 0.5 UDP [cytoplasm] + 0.5 aUDP [cytoplasm]. 2.4.1.46-RXN:UDP-galactose:DAG galactosyltransferase, no gene assigned.
Subsystem: monogalactosyldiacylglycerol biosynthesis

- CPD-14553 [cytoplasm] + D-Galactosyl-12-diacyl-glycerols [plastid] + 0.5 H+ [cytoplasm] => Galactosyl-galactosyl-diacyl-glycerols [plastid] + 0.5 UDP [cytoplasm] + 0.5 aUDP [cytoplasm]. RXN-1225:digalactosyldiacylglycerol synthase (EC 2.4.1.241), no gene assigned.
Subsystem: digalactosyldiacylglycerol biosynthesis

- 0.97 L-1-PHOSPHATIDYL-GLYCEROL-P [plastid] + 0.03 L-1-PHOSPHATIDYL-GLYCEROL-P [plastid] + H2O [cytoplasm] => Fatty-Acids [cytoplasm] + Lysophosphatidylglycerols [endoplasmic reticulum] + H+ [cytoplasm]. Lysophosphatidylglycerol biosynthesis (EC 3.1.1.4), no gene assigned.
Subsystem: Lysophosphatidylglycerol biosynthesis

- CDPDIACYLGLYCEROL [plastid] + MYO-INOSITOL [cytoplasm] => CMP [plastid] + L-1-phosphatidyl-inositols [endoplasmic reticulum] + H+ [cytoplasm]. 2.7.8.11-RXN:phosphatidylinositol synthase, no gene assigned.
Subsystem: Phosphatidylinositol biosynthesis